One subsystem of Path2Models BMID000000140239, a genome-scale metabolic model of Pseudomonas fluorescens (strain Pf-5 / ATCC BAA-477): 15 reactions and 27 genes.
The model assigns no subsystems; reactions are grouped by the KEGG pathway of their KEGG reaction, so a group may be only a fragment of its pathway. Arrows are two-way because the pipeline did not curate directions.

1. 6-phospho-D-gluconate:NADP+ 2-oxidoreductase, EC 1.1.1.43
   H(+) + 6-phospho-2-dehydro-D-gluconate(3-) + NADPH <-> 6-phosphonatooxy-D-gluconate + NADP(+)  (intracellular)
   Genes: PFL_2717

2. 6-phospho-D-gluconate:NADP+ 2-oxidoreductase (decarboxylating), EC 1.1.1.-, 1.1.1.44
   CO(2) + D-ribulose 5-phosphate(2-) + NADPH <-> 6-phosphonatooxy-D-gluconate + NADP(+)  (intracellular)
   Genes: PFL_3144

3. D-glucose-6-phosphate:NADP+ 1-oxidoreductase, EC 1.1.1.49
   H(+) + 6-O-phosphono-D-glucono-1,5-lactone + NADPH <-> NADP(+) + beta-D-glucose 6-phosphate(2-)  (intracellular)
   Genes: PFL_3143 or PFL_4610

4. Isocitrate:NADP+ oxidoreductase (decarboxylating), EC 1.1.1.42
   CO(2) + 2-oxoglutarate + NADPH <-> NADP(+) + isocitrate(3-)  (intracellular)
   Genes: PFL_3888 or PFL_3889

5. glutathione:NADP+ oxidoreductase, EC 1.6.4.2, 1.8.1.7
   H(+) + glutathione disulfide(2-) + NADPH <-> NADP(+) + 2 glutathione  (intracellular)
   Genes: PFL_3398

6. glutathione:hydrogen-peroxide oxidoreductase, EC 1.11.1.9
   hydrogen peroxide + 2 glutathione <-> glutathione disulfide(2-) + 2 H2O  (intracellular)
   Genes: PFL_0941 or PFL_4245 or PFL_4419

7. gamma-L-glutamyl-L-cysteine:glycine ligase (ADP-forming), EC 6.3.2.3
   H(+) + glutathione + ADP + phosphate <-> glycine + ATP + L-gamma-glutamyl-L-cysteinate(1-)  (intracellular)
   Genes: PFL_5828

8. L-glutamate:L-cysteine gamma-ligase (ADP-forming), EC 6.3.2.2
   H(+) + L-gamma-glutamyl-L-cysteinate(1-) + ADP + phosphate <-> ATP + L-cysteine zwitterion + L-glutamate  (intracellular)
   Genes: PFL_0273

9. L-cysteinylglycine dipeptidase, EC 3.4.11.1, 3.4.11.2, 3.4.11.23, 3.4.13.-, 3.4.13.18, 3.4.13.3
   H2O + L-cysteinylglycine <-> glycine + L-cysteine zwitterion  (intracellular)
   Genes: PFL_3281 or PFL_1066

10. R04951, EC 3.4.11.1, 3.4.11.2, 3.4.11.23, 3.4.13.-
   H2O + R-S-Cysteinylglycine <-> S-alkyl-L-cysteine + glycine  (intracellular)
   Genes: PFL_3281 or PFL_1066

11. (5-Glutamyl)-peptide:amino-acid 5-glutamyltransferase, EC 2.3.2.2
   H2O + R-S-Glutathione <-> H(+) + R-S-Cysteinylglycine + L-glutamate  (intracellular)
   Genes: PFL_0771 or PFL_5184

12. glutathione gamma-glutamylaminopeptidase, EC 2.3.2.2, 3.4.11.4, 3.4.19.13
   H2O + glutathione <-> L-cysteinylglycine + L-glutamate  (intracellular)
   Genes: PFL_0771 or PFL_5184

13. glutathione:L-amino-acid 5-glutamyltransferase, EC 2.3.2.2
   H(+) + an L-amino acid + glutathione <-> 5-L-glutamyl amino acid + L-cysteinylglycine  (intracellular)
   Genes: PFL_0771 or PFL_5184

14. RX:glutathione R-transferase, EC 2.5.1.18
   hexyl group + R-S-Glutathione <-> glutathione + RX  (intracellular)
   Genes: PFL_1269 or PFL_1748 or PFL_1771 or PFL_2287 or PFL_4361 or PFL_4586 or PFL_4592 or PFL_4990 or PFL_6005 or PFL_6206

15. L-ornithine carboxy-lyase (putrescine-forming), EC 4.1.1.17
   H(+) + L-ornithinium(1+) <-> putrescine + CO(2)  (intracellular)
   Genes: PFL_0867

Genes: PFL_2717, PFL_3144, PFL_3143, PFL_4610, PFL_0867, PFL_3281, PFL_1066, PFL_0771, PFL_5184, PFL_0941, PFL_4245, PFL_4419, PFL_3888, PFL_3889, PFL_5828, PFL_0273, PFL_1269, PFL_1748, PFL_1771, PFL_2287, PFL_4361, PFL_4586, PFL_4592, PFL_4990, PFL_6005, PFL_6206, PFL_3398

Subsystem: Glutathione metabolism